One subsystem of 1262946.0 (lanl/friendlyNets), a genome-scale metabolic model of Roseburia sp. CAG:380: 12 reactions and 11 genes.
The model file names no subsystems; reactions are grouped by the subsystem or pathway that their identifiers have in BiGG, VMH, KEGG or MetaCyc, so a group may be only a fragment of its pathway.

1. ATP:D-ribose 5-phosphotransferase, EC 2.7.1.15
   ATP + D-Ribose → ADP + H+ + ribose-5-phosphate  (cytosol)
   Genes: CDC96718.1

2. D-ribose-5-phosphate aldose-ketose-isomerase, EC 5.3.1.6
   ribose-5-phosphate ⇌ D-Ribulose5-phosphate  (cytosol)
   Genes: CDC96616.1

3. D-Ribulose-5-phosphate 3-epimerase, EC 5.1.3.1
   D-Ribulose5-phosphate ⇌ D-Xylulose5-phosphate  (cytosol)
   Genes: CDC95327.1

4. D-Xylulose 5-phosphate D-glyceraldehyde-3-phosphate-lyase (adding phosphate; acetyl-phosphate-forming), EC 4.1.2.22, 4.1.2.9
   Phosphate + D-Xylulose5-phosphate → H2O + Glyceraldehyde3-phosphate + Acetylphosphate  (cytosol)
   Genes: CDC94423.1

5. sedoheptulose-7-phosphate:D-glyceraldehyde-3-phosphate glyceronetransferase, EC 2.2.1.2
   Sedoheptulose7-phosphate + Glyceraldehyde3-phosphate ⇌ D-fructose-6-phosphate + D-Erythrose4-phosphate  (cytosol)
   Genes: CDC96435.1

6. 2-deoxy-D-ribose-5-phosphate acetaldehyde-lyase (D-glyceraldehyde-3-phosphate-forming), EC 4.1.2.4
   deoxyribose-5-phosphate ⇌ Acetaldehyde + Glyceraldehyde3-phosphate  (cytosol)
   Genes: CDC92469.1

7. Sedoheptulose-7-phosphate:D-glyceraldehyde-3-phosphate glycolaldehyde transferase, EC 2.2.1.1
   Glyceraldehyde3-phosphate + Sedoheptulose7-phosphate ⇌ ribose-5-phosphate + D-Xylulose5-phosphate  (cytosol)
   Genes: CDC96436.1 or CDC96437.1

8. ATP:D-ribose-5-phosphate diphosphotransferase, EC 2.7.6.1
   ATP + ribose-5-phosphate ⇌ AMP + H+ + PRPP  (cytosol)
   Genes: CDC95094.1 or CDC93937.1

9. D-Ribose 1,5-phosphomutase, EC 5.4.2.2, 5.4.2.7
   Ribose 1-phosphate ⇌ ribose-5-phosphate  (cytosol)
   Genes: CDC92463.1

10. TRANSALDOL-RXN, EC 2.2.1.2
   Glyceraldehyde3-phosphate + Sedoheptulose7-phosphate → D-Erythrose4-phosphate + 6-O-phosphonato-beta-D-fructofuranose  (cytosol)

11. 2-Deoxy-D-ribose 1-phosphate 1,5-phosphomutase, EC 5.4.2.7
   deoxyribose-1-phosphate ⇌ deoxyribose-5-phosphate  (cytosol)
   Genes: CDC92463.1

12. Deoxyribokinase, EC 2.7.1.15
   ADP + H+ + deoxyribose-5-phosphate ⇌ Thyminose + ATP  (cytosol)
   Genes: CDC96718.1

Genes: CDC96616.1, CDC96718.1, CDC95327.1, CDC96435.1, CDC92463.1, CDC92469.1, CDC95094.1, CDC93937.1, CDC94423.1, CDC96436.1, CDC96437.1

Subsystem: Pentose phosphate pathway